Gut microbiome atlas model msp_0041: Chlorocyclohexane and chlorobenzene degradation
Organism: Prevotella copri 1 (metagenomic species pangenome msp_0041)
6 reactions.
The model file names no subsystems; reactions are grouped by the subsystem or pathway that their identifiers have in BiGG, VMH, KEGG or MetaCyc, so a group may be only a fragment of its pathway.

1. Chloroacetic acid halidohydrolase, EC 3.8.1.2, 3.8.1.3
   H2O + Chloroacetic acid <=> H+ + Cl- + Glycolate  (cytosol)

2. 1,3,4,6-Tetrachloro-1,4-cyclohexadiene chlorohydrolase, EC 3.8.1.5
   H2O + 1,3,4,6-Tetrachloro-1,4-cyclohexadiene <=> H+ + Cl- + 2,4,5-Trichloro-2,5-cyclohexadiene-1-ol  (cytosol)

3. rxn03671, EC 3.8.1.5
   H2O + 2,4,5-Trichloro-2,5-cyclohexadiene-1-ol <=> H+ + Cl- + 2,5-Dichloro-2,5-cyclohexadiene-1,4-diol  (cytosol)

4. rxn03691, EC 5.5.1.1
   H+ + 3-Chloro-cis,cis-muconate <=> CO2 + Cl- + Protoanemonin  (cytosol)

5. beta-hexachlorocyclohexane halidohydrolase, EC 3.8.1.5
   H2O + beta-BHC <=> H+ + Cl- + beta-2,3,4,5,6-Pentachlorocyclohexanol  (cytosol)

6. beta-2,3,4,5,6-Pentachlorocyclohexanol halidohydrolase, EC 3.8.1.5
   H2O + beta-2,3,4,5,6-Pentachlorocyclohexanol <=> H+ + Cl- + beta-2,3,5,6-Tetrachloro-1,4-cyclohexanediol  (cytosol)